One subsystem of AGORA2 Acidaminococcus sp D21, a genome-scale metabolic model of Acidaminococcus sp D21, version 2.01: 10 reactions and 15 genes.

1. Acetyl Coenzyme A C-Acetyltransferase, EC 2.3.1.9
   2 Acetyl-CoA <=> Acetoacetyl-CoA + CoA  (cytosol)
   Genes: 563191.3.peg.1126 and 563191.3.peg.1751

2. anthranilate synthase, EC 4.1.3.27
   chorismate + L-glutamine => anthranilate + L-glutamate + H+ + Pyruvate  (cytosol)
   Genes: 563191.3.977_2.peg or 563191.3.978_1.peg

3. anthranilate phosphoribosyltransferase, EC 2.4.2.18
   anthranilate + 5-Phospho-alpha-D-ribose 1-diphosphate => Diphosphate + N-(5-Phospho-D-ribosyl)anthranilate  (cytosol)
   Genes: 563191.3.976_5.peg

4. phosphoribosylanthranilate isomerase, EC 5.3.1.24
   N-(5-Phospho-D-ribosyl)anthranilate <=> 1-(2-Carboxyphenylamino)-1-deoxy-D-ribulose 5-phosphate  (cytosol)
   Genes: 563191.3.974_6.peg

5. indole-3-glycerol-phosphate synthase, EC 4.1.1.48
   1-(2-Carboxyphenylamino)-1-deoxy-D-ribulose 5-phosphate + H+ => C-(3-Indolyl)-glycerol 3-phosphate + CO2 + H2O  (cytosol)
   Genes: 563191.3.975_9.peg

6. tryptophan synthase (indoleglycerol phosphate), EC 4.2.1.20
   C-(3-Indolyl)-glycerol 3-phosphate + L-serine => Glyceraldehyde 3-phosphate + H2O + L-tryptophan  (cytosol)
   Genes: 563191.3.972_10.peg or 563191.3.973_11.peg

7. tryptophan transaminase, EC 2.6.1.27
   2-Oxoglutarate + L-tryptophan <=> L-glutamate + Indolepyruvate  (cytosol)
   Genes: 563191.3.peg.279 or 563191.3.peg.1509

8. tryptophan synthase (indoleglycerol phosphate), EC 4.1.2.8, 4.2.1.20
   C-(3-Indolyl)-glycerol 3-phosphate => Glyceraldehyde 3-phosphate + Indole  (cytosol)
   Genes: 563191.3.peg.972 and 563191.3.peg.973

9. tryptophan synthase (indole), EC 4.2.1.122, 4.2.1.20
   Indole + L-serine => H2O + L-tryptophan  (cytosol)
   Genes: 563191.3.peg.972 and 563191.3.peg.973

10. anthranilate synthase 2, EC 4.1.3.27
   chorismate + Ammonium => anthranilate + H2O + H+ + Pyruvate  (cytosol)
   Genes: 563191.3.peg.977 and 563191.3.peg.978

Genes: 563191.3.peg.1126, 563191.3.peg.1751, 563191.3.976_5.peg, 563191.3.977_2.peg, 563191.3.978_1.peg, 563191.3.peg.977, 563191.3.peg.978, 563191.3.975_9.peg, 563191.3.974_6.peg, 563191.3.972_10.peg, 563191.3.973_11.peg, 563191.3.peg.972, 563191.3.peg.973, 563191.3.peg.279, 563191.3.peg.1509

Subsystem: Tryptophan metabolism